Xenobiotics metabolism in Escherichia coli KTE232
Subsystem of AGORA2 Escherichia coli KTE232, a genome-scale metabolic model of Escherichia coli KTE232, version 2.01. It holds 39 reactions and 42 genes.

reaction | equation | compartment | EC | gene rule | PMID
AMMCL: 2-Aryl-2-methylmalonate carboxy-lyase | 2-Aryl-2-methylmalonate + H+ ⇌ 2-Arylpropionate + CO2 | cytosol | - | WP_001283490.1 or WGQ_RS09835 | -
APOR: alcophosphamide:NAD+ oxidoreductase | Aldophosphamide + H+ + NADH ⇌ Alcophosphamide + NAD+ | cytosol | - | WGQ_RS14585 or WGQ_RS00470 or WGQ_RS19800 or WGQ_RS03925 or WP_000855625.1 or WGQ_RS15565 | -
CBZALDDH: 2-carboxybenzaldehyde dehydrogenase | H2O + NAD+ + o-Formylbenzoic acid ⇌ 2 H+ + NADH + Phthalate | cytosol | - | WGQ_RS04710 or WP_000799956.1 | -
CHAOR: Cyclohexylamine:oxygen oxidoreductase (deaminating) | Cyclohexylamine + H2O + O2 → Cyclohexanone + Hydrogen peroxide + Ammonium | cytosol | - | WGQ_RS08865 or WP_001094484.1 | -
HCHACHL: (1-Hydroxycyclohexan-1-yl)acetyl-CoA cyclohexanone-lyase | (1-Hydroxycyclohexan-1-yl)acetyl-CoA ⇌ Acetyl-CoA + Cyclohexanone + H+ | cytosol | - | WP_001013499.1 or WGQ_RS20160 or WP_001013515.1 or WGQ_RS19660 | -
CHDCCOAHL: Cyclohexa-1,5-dienecarbonyl-CoA hydro-lyase | Cyclohexa-1,5-dienecarbonyl-CoA + H2O ⇌ 6-Hydroxycyclohex-1-ene-1-carboxyl-CoA | cytosol | - | WP_001543531.1 | -
CLPOR: cis-3-Chloro-2-propene-1-ol:NAD+ oxidoreductase | cis-3-Chloro-2-propene-1-ol + NAD+ ⇌ cis-3-Chloroallyl aldehyde + H+ + NADH | cytosol | - | WP_000855625.1 or WGQ_RS15565 or WGQ_RS14585 or WGQ_RS03925 or WGQ_RS19800 or WGQ_RS00470 | -
CSPRNAH: Cephalosporin-C acetylhdrolase | Cephalosporin C + H2O ⇌ Acetate + Deacetylcephalosporin C + H+ | cytosol | - | WP_001300821.1 | -
DCAMT: Malonyl-CoA:3,4-dichloroaniline N-malonyltransferase | 3,4-Dichloroaniline + Malonyl-CoA ⇌ N-(3,4-Dichlorophenyl)-malonamate + CoA | cytosol | - | WGQ_RS14660 or WP_001543741.1 | -
DCMTHCL: Dichloromethane chloride-lyase (chloride-hydrolysing) | Dichloromethane + H2O ⇌ 2 Hydrochloric Acid + formaldehyde | cytosol | - | WGQ_RS02915 or WGQ_RS06540 or WP_000281668.1 | -
FALDOR: formaldehyde:NAD+ oxidoreductase (mycothiol-formylating) | formaldehyde + Mycothiol + NAD+ ⇌ H+ + NADH + S-Formylmycothiol | cytosol | - | WGQ_RS04710 or WP_000799956.1 | -
DHFUAH: 5,6-dihydro-5-fluorouracil amidohydrolase | 5,6-Dihydro-5-fluorouracil + H2O ⇌ alpha-Fluoro-beta-ureidopropionic acid + H+ | cytosol | - | WGQ_RS01035 | -
DOFCAH: 5-deoxy-5-fluorocytidine aminohydrolase | 5-Deoxy-5-fluorocytidine + H2O + H+ ⇌ 5-Deoxy-5-fluorouridine + Ammonium | cytosol | - | WGQ_RS18865 | -
FASPIH: N-Formimino-L-aspartate iminohydrolase | H2O + N-Formimino-L-aspartate ⇌ N-Formyl-L-aspartate + Ammonium | cytosol | - | WGQ_RS18930 | -
FDOUPT: ATP:5-fluorodeoxyuridine 5-phosphotransferase | 5-Fluorodeoxyuridine + ATP ⇌ 5-Fluorodeoxyuridine monophosphate + ADP | cytosol | - | WP_001173673.1 | -
FUDNPT: ATP:5-fluorouridine 5-phosphotransferase | 5-Fluorouridine + ATP ⇌ 5-Fluorouridine monophosphate + ADP | cytosol | - | WP_000808376.1 or WGQ_RS07835 | -
FUMNPRT: 5-fluorouridine monophosphate:diphosphate phospho-alpha-D-ribosyl-transferase | 5-Fluorouracil + H+ + 5-Phospho-alpha-D-ribose 1-diphosphate ⇌ 5-Fluorouridine monophosphate + Diphosphate | cytosol | - | WP_000334221.1 or WGQ_RS10060 | -
GEMPPT: ATP:guanidinoethyyl-methyl-phosphate phosphotransferase | ATP + Guanidinoethyl methyl phosphate ⇌ ADP + H+ + N-Phosphoguanidinoethyl methyl phosphate | cytosol | - | WGQ_RS09235 or WP_000529576.1 | -
HBZALDOR: 3-hydroxybenzaldehyde:NADP+ oxidoreductase | 3-Hydroxybenzaldehyde + H2O + NADP+ ⇌ 3-Hydroxybenzoate + 2 H+ + NADPH | cytosol | - | WP_001544080.1 | -
HBZLFCL: 4-Hydroxybenzoylformate carboxy-lyase | 4-Hydroxybenzoylformate + H+ ⇌ 4-Hydroxybenzaldehyde (iJN746) + CO2 | cytosol | - | WGQ_RS12815 | -
HMR_7038: Trichloroethanol:NAD+ Oxidoreductase | Chloral Hydrate + H+ + NADH → Trichloroethanol + H2O + NAD+ | cytosol | 1.1.1.1 | WGQ_RS14585 or WGQ_RS03925 or WGQ_RS19800 or WGQ_RS00470 or WP_000855625.1 or WGQ_RS15565 | -
HMSALDOR: 4-Hydroxymethylsalicylaldehyde: NAD+ Oxidoreductase | 2-Hydroxy-4-hydroxymethyl-benzaldehyde + H2O + NAD+ ⇌ 4-Hydroxymethylsalicylate + 2 H+ + NADH | cytosol | - | WGQ_RS04710 or WP_000799956.1 | -
HNALDOR: 1-Hydroxy-2-naphthaldehyde: NAD+ Oxidoreductase | 1-Hydroxy-2-naphthaldehyde + H2O + NAD+ ⇌ 1-Hydroxy-2-naphthoate + 2 H+ + NADH | cytosol | - | WP_000799956.1 or WGQ_RS04710 | -
HOCHCCOAH: 2-hydroxy-6-oxocyclohexane-1-carbonyl-CoA hydrolase (decyclizing) | 6-Oxo-2-hydroxycyclohexane-1-carboxyl-CoA + H2O ⇌ 3-Hydroxypimelyl-CoA + H+ | cytosol | - | WGQ_RS10840 or WGQ_RS19645 | -
HPTHOOR: 4-hydroxy-5-phenyltetrahydro-1,3-oxazin-2-one:NAD+ oxidoreductase | 4-Hydroxy-5-phenyltetrahydro-1,3-oxazin-2-one + NAD+ ⇌ 5-Phenyl-1,3-oxazinane-2,4-dione + H+ + NADH | cytosol | - | WP_000855625.1 or WGQ_RS15565 or WGQ_RS14585 or WGQ_RS00470 or WGQ_RS19800 or WGQ_RS03925 | -
IPBET: 3-Isopropylbut-3-enoyl-CoA thioesterase | 3-Isopropylbut-3-enoyl-CoA + H2O ⇌ 3-Isopropylbut-3-enoic acid + CoA + 2 H+ | cytosol | - | WGQ_RS10840 or WGQ_RS19645 | -
KCHCCOAH: 2-Ketocyclohexane-1-carboxyl-CoA Hydrolase | 2-Oxocyclohexane-1-carbonyl-CoA + H2O ⇌ 2 H+ + Pimeloyl-CoA | cytosol | - | WGQ_RS10840 or WGQ_RS19645 | -
MBZALDOR: p-Methylbenzaldehyde:NADP+ oxidoreductase | H2O + NADP+ + p-Formyltoluene ⇌ 2 H+ + NADPH + Toluate | cytosol | - | WP_001544080.1 | -
MDOCPPT: ATP:5-methyldeoxycytidine-5-phosphate phosphotransferase | ATP + Deoxy-5-methylcytidylate ⇌ 5-Methyldeoxycytidine diphosphate + ADP | cytosol | - | WP_000224573.1 | -
MSALDOR: 3-Methylsalicylaldehyde: NAD+ Oxidoreductase | H2O + 2-Hydroxy-3-methylbenzaldehyde + NAD+ ⇌ 3-Methylsalicylate + 2 H+ + NADH | cytosol | - | WP_000799956.1 or WGQ_RS04710 | -
NPTHALDOR: 1-Naphthaldehyde: NAD+ Oxidoreductase | 1-Naphthaldehyde + H2O + NAD+ ⇌ alpha-Naphthoic acid + 2 H+ + NADH | cytosol | - | WP_000799956.1 or WGQ_RS04710 | -
NPTHLTOR: 2-Naphthaldehyde: NAD+ Oxidoreductase | 2-Naphthaldehyde + H2O + NAD+ ⇌ beta-Naphthoic acid + 2 H+ + NADH | cytosol | - | WGQ_RS04710 or WP_000799956.1 | -
PCNH: Penicillin hydrolase | H2O + Penicillin ⇌ H+ + Penicilloic acid | cytosol | - | WGQ_RS01035 | -
PENTAMH: Pentanamide amidohydrolase | H2O + Pentanamide ⇌ Valeric Acid + Ammonium | cytosol | - | WP_001543582.1 | -
PNCLNH: Penicillin G Hydrolase | H2O + Penicillin G → Benzylpenicilloic acid + H+ | cytosol | - | WGQ_RS01035 | -
PPDMCOR: 2-phenyl-1,3-propanediol monocarbamate:NAD+ oxidoreductase | 2-Phenyl-1,3-propanediol monocarbamate + NAD+ ⇌ 3-Carbamoyl-2-phenylpropionaldehyde + H+ + NADH | cytosol | - | WP_000855625.1 or WGQ_RS15565 or WGQ_RS14585 or WGQ_RS03925 or WGQ_RS19800 or WGQ_RS00470 | -
TCLPOR: trans-3-Chloro-2-propene-1-ol:NAD+ oxidoreductase | NAD+ + trans-3-Chloro-2-propene-1-ol ⇌ H+ + NADH + trans-3-Chloroallyl aldehyde | cytosol | - | WGQ_RS03925 or WGQ_RS00470 or WGQ_RS19800 or WGQ_RS14585 or WGQ_RS15565 or WP_000855625.1 | -
TIMNPOR: 6-thioinosine 5-monophosphate:NAD+ oxidoreductase | 6-Thioinosine 5-monophosphate + H2O + NAD+ ⇌ 6-Thioxanthine 5-monophosphate + H+ + NADH | cytosol | - | WP_001299507.1 | -
VMCNPT: ATP:viomycin O-phosphotransferase | ATP + Viomycin ⇌ ADP + H+ + O-Phosphoviomycin | cytosol | - | WGQ_RS01610 or WP_000002907.1 | -

Genes: WP_001283490.1, WGQ_RS09835, WGQ_RS14585, WGQ_RS00470, WGQ_RS19800, WGQ_RS03925, WP_000855625.1, WGQ_RS15565, WGQ_RS04710, WP_000799956.1, WGQ_RS08865, WP_001094484.1, WP_001543531.1, WP_001300821.1, WGQ_RS14660, WP_001543741.1, WGQ_RS02915, WGQ_RS06540, WP_000281668.1, WGQ_RS01035, WGQ_RS18865, WGQ_RS18930, WP_001173673.1, WP_000808376.1, WGQ_RS07835, WP_000334221.1, WGQ_RS10060, WGQ_RS09235, WP_000529576.1, WP_001544080.1, WGQ_RS12815, WP_001013499.1, WGQ_RS20160, WP_001013515.1, WGQ_RS19660, WGQ_RS10840, WGQ_RS19645, WP_000224573.1, WP_001543582.1, WP_001299507.1, WGQ_RS01610, WP_000002907.1